Organism: Homo sapiens

Associated metabolites
DG(22:0/22:0/0:0); DG(22:0/22:1(13Z)/0:0); DG(22:0/22:2(13Z,16Z)/0:0); DG(22:0/22:4(7Z,10Z,13Z,16Z)/0:0); DG(22:0/22:5(4Z,7Z,10Z,13Z,16Z)/0:0); DG(22:0/22:5(7Z,10Z,13Z,16Z,19Z)/0:0); DG(22:0/22:6(4Z,7Z,10Z,13Z,16Z,19Z)/0:0); DG(22:0/24:0/0:0); DG(22:0/24:1(15Z)/0:0); DG(22:1(13Z)/14:0/0:0); DG(22:1(13Z)/14:1(9Z)/0:0); DG(22:1(13Z)/15:0/0:0); DG(22:1(13Z)/16:0/0:0); DG(22:1(13Z)/16:1(9Z)/0:0); DG(22:1(13Z)/18:0/0:0); DG(22:1(13Z)/18:1(11Z)/0:0); DG(22:1(13Z)/18:1(9Z)/0:0); DG(22:1(13Z)/18:2(9Z,12Z)/0:0); DG(22:1(13Z)/18:3(6Z,9Z,12Z)/0:0); DG(22:1(13Z)/18:3(9Z,12Z,15Z)/0:0); DG(22:1(13Z)/18:4(6Z,9Z,12Z,15Z)/0:0); DG(22:1(13Z)/20:0/0:0); DG(22:1(13Z)/20:1(11Z)/0:0); DG(22:1(13Z)/20:2(11Z,14Z)/0:0); DG(22:1(13Z)/20:3(5Z,8Z,11Z)/0:0); DG(22:1(13Z)/20:3(8Z,11Z,14Z)/0:0); DG(22:1(13Z)/20:4(5Z,8Z,11Z,14Z)/0:0); DG(22:1(13Z)/20:4(8Z,11Z,14Z,17Z)/0:0); DG(22:1(13Z)/20:5(5Z,8Z,11Z,14Z,17Z)/0:0); DG(22:1(13Z)/22:0/0:0); DG(22:1(13Z)/22:1(13Z)/0:0); DG(22:1(13Z)/22:2(13Z,16Z)/0:0); DG(22:1(13Z)/22:4(7Z,10Z,13Z,16Z)/0:0); DG(22:1(13Z)/22:5(4Z,7Z,10Z,13Z,16Z)/0:0); DG(22:1(13Z)/22:5(7Z,10Z,13Z,16Z,19Z)/0:0); DG(22:1(13Z)/22:6(4Z,7Z,10Z,13Z,16Z,19Z)/0:0); DG(22:1(13Z)/24:0/0:0); DG(22:1(13Z)/24:1(15Z)/0:0); DG(22:2(13Z,16Z)/14:0/0:0); DG(22:2(13Z,16Z)/14:1(9Z)/0:0); DG(22:2(13Z,16Z)/15:0/0:0); DG(22:2(13Z,16Z)/16:0/0:0); DG(22:2(13Z,16Z)/16:1(9Z)/0:0); DG(22:2(13Z,16Z)/18:0/0:0); DG(22:2(13Z,16Z)/18:1(11Z)/0:0); DG(22:2(13Z,16Z)/18:1(9Z)/0:0); DG(22:2(13Z,16Z)/18:2(9Z,12Z)/0:0); DG(22:2(13Z,16Z)/18:3(6Z,9Z,12Z)/0:0); DG(22:2(13Z,16Z)/18:3(9Z,12Z,15Z)/0:0); DG(22:2(13Z,16Z)/18:4(6Z,9Z,12Z,15Z)/0:0); DG(22:2(13Z,16Z)/20:0/0:0); DG(22:2(13Z,16Z)/20:1(11Z)/0:0); DG(22:2(13Z,16Z)/20:2(11Z,14Z)/0:0); DG(22:2(13Z,16Z)/20:3(5Z,8Z,11Z)/0:0); DG(22:2(13Z,16Z)/20:3(8Z,11Z,14Z)/0:0); DG(22:2(13Z,16Z)/20:4(5Z,8Z,11Z,14Z)/0:0); DG(22:2(13Z,16Z)/20:4(8Z,11Z,14Z,17Z)/0:0); DG(22:2(13Z,16Z)/20:5(5Z,8Z,11Z,14Z,17Z)/0:0); DG(22:2(13Z,16Z)/22:0/0:0); DG(22:2(13Z,16Z)/22:1(13Z)/0:0); DG(22:2(13Z,16Z)/22:2(13Z,16Z)/0:0); DG(22:2(13Z,16Z)/22:4(7Z,10Z,13Z,16Z)/0:0); DG(22:2(13Z,16Z)/22:5(4Z,7Z,10Z,13Z,16Z)/0:0); DG(22:2(13Z,16Z)/22:5(7Z,10Z,13Z,16Z,19Z)/0:0); DG(22:2(13Z,16Z)/22:6(4Z,7Z,10Z,13Z,16Z,19Z)/0:0); DG(22:2(13Z,16Z)/24:0/0:0); DG(22:2(13Z,16Z)/24:1(15Z)/0:0); DG(22:4(7Z,10Z,13Z,16Z)/14:0/0:0); DG(22:4(7Z,10Z,13Z,16Z)/14:1(9Z)/0:0); DG(22:4(7Z,10Z,13Z,16Z)/15:0/0:0); DG(22:4(7Z,10Z,13Z,16Z)/16:0/0:0); DG(22:4(7Z,10Z,13Z,16Z)/16:1(9Z)/0:0); DG(22:4(7Z,10Z,13Z,16Z)/18:0/0:0); DG(22:4(7Z,10Z,13Z,16Z)/18:1(11Z)/0:0); DG(22:4(7Z,10Z,13Z,16Z)/18:1(9Z)/0:0); DG(22:4(7Z,10Z,13Z,16Z)/18:2(9Z,12Z)/0:0); DG(22:4(7Z,10Z,13Z,16Z)/18:3(6Z,9Z,12Z)/0:0); DG(22:4(7Z,10Z,13Z,16Z)/18:3(9Z,12Z,15Z)/0:0); DG(22:4(7Z,10Z,13Z,16Z)/18:4(6Z,9Z,12Z,15Z)/0:0); DG(22:4(7Z,10Z,13Z,16Z)/20:0/0:0); DG(22:4(7Z,10Z,13Z,16Z)/20:1(11Z)/0:0); DG(22:4(7Z,10Z,13Z,16Z)/20:2(11Z,14Z)/0:0); DG(22:4(7Z,10Z,13Z,16Z)/20:3(5Z,8Z,11Z)/0:0); DG(22:4(7Z,10Z,13Z,16Z)/20:3(8Z,11Z,14Z)/0:0); DG(22:4(7Z,10Z,13Z,16Z)/20:4(5Z,8Z,11Z,14Z)/0:0); DG(22:4(7Z,10Z,13Z,16Z)/20:4(8Z,11Z,14Z,17Z)/0:0); DG(22:4(7Z,10Z,13Z,16Z)/20:5(5Z,8Z,11Z,14Z,17Z)/0:0); DG(22:4(7Z,10Z,13Z,16Z)/22:0/0:0); DG(22:4(7Z,10Z,13Z,16Z)/22:1(13Z)/0:0); DG(22:4(7Z,10Z,13Z,16Z)/22:2(13Z,16Z)/0:0); DG(22:4(7Z,10Z,13Z,16Z)/22:4(7Z,10Z,13Z,16Z)/0:0); DG(22:4(7Z,10Z,13Z,16Z)/22:5(4Z,7Z,10Z,13Z,16Z)/0:0); DG(22:4(7Z,10Z,13Z,16Z)/22:5(7Z,10Z,13Z,16Z,19Z)/0:0); DG(22:4(7Z,10Z,13Z,16Z)/22:6(4Z,7Z,10Z,13Z,16Z,19Z)/0:0); DG(22:4(7Z,10Z,13Z,16Z)/24:0/0:0); DG(22:4(7Z,10Z,13Z,16Z)/24:1(15Z)/0:0); DG(22:5(4Z,7Z,10Z,13Z,16Z)/14:0/0:0); DG(22:5(4Z,7Z,10Z,13Z,16Z)/14:1(9Z)/0:0); DG(22:5(4Z,7Z,10Z,13Z,16Z)/15:0/0:0); DG(22:5(4Z,7Z,10Z,13Z,16Z)/16:0/0:0); DG(22:5(4Z,7Z,10Z,13Z,16Z)/16:1(9Z)/0:0); DG(22:5(4Z,7Z,10Z,13Z,16Z)/18:0/0:0); DG(22:5(4Z,7Z,10Z,13Z,16Z)/18:1(11Z)/0:0); DG(22:5(4Z,7Z,10Z,13Z,16Z)/18:1(9Z)/0:0); DG(22:5(4Z,7Z,10Z,13Z,16Z)/18:2(9Z,12Z)/0:0); DG(22:5(4Z,7Z,10Z,13Z,16Z)/18:3(6Z,9Z,12Z)/0:0); DG(22:5(4Z,7Z,10Z,13Z,16Z)/18:3(9Z,12Z,15Z)/0:0); DG(22:5(4Z,7Z,10Z,13Z,16Z)/18:4(6Z,9Z,12Z,15Z)/0:0); DG(22:5(4Z,7Z,10Z,13Z,16Z)/20:0/0:0); DG(22:5(4Z,7Z,10Z,13Z,16Z)/20:1(11Z)/0:0); DG(22:5(4Z,7Z,10Z,13Z,16Z)/20:2(11Z,14Z)/0:0); DG(22:5(4Z,7Z,10Z,13Z,16Z)/20:3(5Z,8Z,11Z)/0:0); DG(22:5(4Z,7Z,10Z,13Z,16Z)/20:3(8Z,11Z,14Z)/0:0); DG(22:5(4Z,7Z,10Z,13Z,16Z)/20:4(5Z,8Z,11Z,14Z)/0:0); DG(22:5(4Z,7Z,10Z,13Z,16Z)/20:4(8Z,11Z,14Z,17Z)/0:0); DG(22:5(4Z,7Z,10Z,13Z,16Z)/20:5(5Z,8Z,11Z,14Z,17Z)/0:0); DG(22:5(4Z,7Z,10Z,13Z,16Z)/22:0/0:0); DG(22:5(4Z,7Z,10Z,13Z,16Z)/22:1(13Z)/0:0); DG(22:5(4Z,7Z,10Z,13Z,16Z)/22:2(13Z,16Z)/0:0); DG(22:5(4Z,7Z,10Z,13Z,16Z)/22:4(7Z,10Z,13Z,16Z)/0:0); DG(22:5(4Z,7Z,10Z,13Z,16Z)/22:5(4Z,7Z,10Z,13Z,16Z)/0:0); DG(22:5(4Z,7Z,10Z,13Z,16Z)/22:5(7Z,10Z,13Z,16Z,19Z)/0:0); DG(22:5(4Z,7Z,10Z,13Z,16Z)/22:6(4Z,7Z,10Z,13Z,16Z,19Z)/0:0); DG(22:5(4Z,7Z,10Z,13Z,16Z)/24:0/0:0); DG(22:5(4Z,7Z,10Z,13Z,16Z)/24:1(15Z)/0:0); DG(22:5(7Z,10Z,13Z,16Z,19Z)/14:0/0:0); DG(22:5(7Z,10Z,13Z,16Z,19Z)/14:1(9Z)/0:0); DG(22:5(7Z,10Z,13Z,16Z,19Z)/15:0/0:0); DG(22:5(7Z,10Z,13Z,16Z,19Z)/16:0/0:0); DG(22:5(7Z,10Z,13Z,16Z,19Z)/16:1(9Z)/0:0); DG(22:5(7Z,10Z,13Z,16Z,19Z)/18:0/0:0); DG(22:5(7Z,10Z,13Z,16Z,19Z)/18:1(11Z)/0:0); DG(22:5(7Z,10Z,13Z,16Z,19Z)/18:1(9Z)/0:0); DG(22:5(7Z,10Z,13Z,16Z,19Z)/18:2(9Z,12Z)/0:0); DG(22:5(7Z,10Z,13Z,16Z,19Z)/18:3(6Z,9Z,12Z)/0:0); DG(22:5(7Z,10Z,13Z,16Z,19Z)/18:3(9Z,12Z,15Z)/0:0); DG(22:5(7Z,10Z,13Z,16Z,19Z)/18:4(6Z,9Z,12Z,15Z)/0:0); DG(22:5(7Z,10Z,13Z,16Z,19Z)/20:0/0:0); DG(22:5(7Z,10Z,13Z,16Z,19Z)/20:1(11Z)/0:0); DG(22:5(7Z,10Z,13Z,16Z,19Z)/20:2(11Z,14Z)/0:0); DG(22:5(7Z,10Z,13Z,16Z,19Z)/20:3(5Z,8Z,11Z)/0:0); DG(22:5(7Z,10Z,13Z,16Z,19Z)/20:3(8Z,11Z,14Z)/0:0); DG(22:5(7Z,10Z,13Z,16Z,19Z)/20:4(5Z,8Z,11Z,14Z)/0:0); DG(22:5(7Z,10Z,13Z,16Z,19Z)/20:4(8Z,11Z,14Z,17Z)/0:0); DG(22:5(7Z,10Z,13Z,16Z,19Z)/20:5(5Z,8Z,11Z,14Z,17Z)/0:0); DG(22:5(7Z,10Z,13Z,16Z,19Z)/22:0/0:0); DG(22:5(7Z,10Z,13Z,16Z,19Z)/22:1(13Z)/0:0); DG(22:5(7Z,10Z,13Z,16Z,19Z)/22:2(13Z,16Z)/0:0); DG(22:5(7Z,10Z,13Z,16Z,19Z)/22:4(7Z,10Z,13Z,16Z)/0:0); DG(22:5(7Z,10Z,13Z,16Z,19Z)/22:5(4Z,7Z,10Z,13Z,16Z)/0:0); DG(22:5(7Z,10Z,13Z,16Z,19Z)/22:5(7Z,10Z,13Z,16Z,19Z)/0:0); DG(22:5(7Z,10Z,13Z,16Z,19Z)/22:6(4Z,7Z,10Z,13Z,16Z,19Z)/0:0); DG(22:5(7Z,10Z,13Z,16Z,19Z)/24:0/0:0); DG(22:5(7Z,10Z,13Z,16Z,19Z)/24:1(15Z)/0:0); DG(22:6(4Z,7Z,10Z,13Z,16Z,19Z)/14:0/0:0); DG(22:6(4Z,7Z,10Z,13Z,16Z,19Z)/14:1(9Z)/0:0); DG(22:6(4Z,7Z,10Z,13Z,16Z,19Z)/15:0/0:0); DG(22:6(4Z,7Z,10Z,13Z,16Z,19Z)/16:0/0:0); DG(22:6(4Z,7Z,10Z,13Z,16Z,19Z)/16:1(9Z)/0:0); DG(22:6(4Z,7Z,10Z,13Z,16Z,19Z)/18:0/0:0); DG(22:6(4Z,7Z,10Z,13Z,16Z,19Z)/18:1(11Z)/0:0); DG(22:6(4Z,7Z,10Z,13Z,16Z,19Z)/18:1(9Z)/0:0); DG(22:6(4Z,7Z,10Z,13Z,16Z,19Z)/18:2(9Z,12Z)/0:0); DG(22:6(4Z,7Z,10Z,13Z,16Z,19Z)/18:3(6Z,9Z,12Z)/0:0); DG(22:6(4Z,7Z,10Z,13Z,16Z,19Z)/18:3(9Z,12Z,15Z)/0:0); DG(22:6(4Z,7Z,10Z,13Z,16Z,19Z)/18:4(6Z,9Z,12Z,15Z)/0:0); DG(22:6(4Z,7Z,10Z,13Z,16Z,19Z)/20:0/0:0); DG(22:6(4Z,7Z,10Z,13Z,16Z,19Z)/20:1(11Z)/0:0); DG(22:6(4Z,7Z,10Z,13Z,16Z,19Z)/20:2(11Z,14Z)/0:0); DG(22:6(4Z,7Z,10Z,13Z,16Z,19Z)/20:3(5Z,8Z,11Z)/0:0); DG(22:6(4Z,7Z,10Z,13Z,16Z,19Z)/20:3(8Z,11Z,14Z)/0:0); DG(22:6(4Z,7Z,10Z,13Z,16Z,19Z)/20:4(5Z,8Z,11Z,14Z)/0:0); DG(22:6(4Z,7Z,10Z,13Z,16Z,19Z)/20:4(8Z,11Z,14Z,17Z)/0:0); DG(22:6(4Z,7Z,10Z,13Z,16Z,19Z)/20:5(5Z,8Z,11Z,14Z,17Z)/0:0); DG(22:6(4Z,7Z,10Z,13Z,16Z,19Z)/22:0/0:0); DG(22:6(4Z,7Z,10Z,13Z,16Z,19Z)/22:1(13Z)/0:0); DG(22:6(4Z,7Z,10Z,13Z,16Z,19Z)/22:2(13Z,16Z)/0:0); DG(22:6(4Z,7Z,10Z,13Z,16Z,19Z)/22:4(7Z,10Z,13Z,16Z)/0:0); DG(22:6(4Z,7Z,10Z,13Z,16Z,19Z)/22:5(4Z,7Z,10Z,13Z,16Z)/0:0); DG(22:6(4Z,7Z,10Z,13Z,16Z,19Z)/22:5(7Z,10Z,13Z,16Z,19Z)/0:0); DG(22:6(4Z,7Z,10Z,13Z,16Z,19Z)/22:6(4Z,7Z,10Z,13Z,16Z,19Z)/0:0); DG(22:6(4Z,7Z,10Z,13Z,16Z,19Z)/24:0/0:0); DG(22:6(4Z,7Z,10Z,13Z,16Z,19Z)/24:1(15Z)/0:0); DG(24:0/14:0/0:0); DG(24:0/14:1(9Z)/0:0); DG(24:0/15:0/0:0); DG(24:0/16:0/0:0); DG(24:0/16:1(9Z)/0:0); DG(24:0/18:0/0:0); DG(24:0/18:1(11Z)/0:0); DG(24:0/18:1(9Z)/0:0); DG(24:0/18:2(9Z,12Z)/0:0); DG(24:0/18:3(6Z,9Z,12Z)/0:0); DG(24:0/18:3(9Z,12Z,15Z)/0:0); DG(24:0/18:4(6Z,9Z,12Z,15Z)/0:0); DG(24:0/20:0/0:0); DG(24:0/20:1(11Z)/0:0); DG(24:0/20:2(11Z,14Z)/0:0); DG(24:0/20:3(5Z,8Z,11Z)/0:0); DG(24:0/20:3(8Z,11Z,14Z)/0:0); DG(24:0/20:4(5Z,8Z,11Z,14Z)/0:0); DG(24:0/20:4(8Z,11Z,14Z,17Z)/0:0); DG(24:0/20:5(5Z,8Z,11Z,14Z,17Z)/0:0); DG(24:0/22:0/0:0); DG(24:0/22:1(13Z)/0:0); DG(24:0/22:2(13Z,16Z)/0:0); DG(24:0/22:4(7Z,10Z,13Z,16Z)/0:0); DG(24:0/22:5(4Z,7Z,10Z,13Z,16Z)/0:0); DG(24:0/22:5(7Z,10Z,13Z,16Z,19Z)/0:0); DG(24:0/22:6(4Z,7Z,10Z,13Z,16Z,19Z)/0:0); DG(24:0/24:0/0:0); DG(24:0/24:1(15Z)/0:0); DG(24:1(15Z)/14:0/0:0); DG(24:1(15Z)/14:1(9Z)/0:0); DG(24:1(15Z)/15:0/0:0); DG(24:1(15Z)/16:0/0:0); DG(24:1(15Z)/16:1(9Z)/0:0); DG(24:1(15Z)/18:0/0:0); DG(24:1(15Z)/18:1(11Z)/0:0); DG(24:1(15Z)/18:1(9Z)/0:0); DG(24:1(15Z)/18:2(9Z,12Z)/0:0); DG(24:1(15Z)/18:3(6Z,9Z,12Z)/0:0); DG(24:1(15Z)/18:3(9Z,12Z,15Z)/0:0); DG(24:1(15Z)/18:4(6Z,9Z,12Z,15Z)/0:0); DG(24:1(15Z)/20:0/0:0); DG(24:1(15Z)/20:1(11Z)/0:0); DG(24:1(15Z)/20:2(11Z,14Z)/0:0); DG(24:1(15Z)/20:3(5Z,8Z,11Z)/0:0); DG(24:1(15Z)/20:3(8Z,11Z,14Z)/0:0); DG(24:1(15Z)/20:4(5Z,8Z,11Z,14Z)/0:0); DG(24:1(15Z)/20:4(8Z,11Z,14Z,17Z)/0:0); DG(24:1(15Z)/20:5(5Z,8Z,11Z,14Z,17Z)/0:0); DG(24:1(15Z)/22:0/0:0); DG(24:1(15Z)/22:1(13Z)/0:0); DG(24:1(15Z)/22:2(13Z,16Z)/0:0); DG(24:1(15Z)/22:4(7Z,10Z,13Z,16Z)/0:0); DG(24:1(15Z)/22:5(4Z,7Z,10Z,13Z,16Z)/0:0); DG(24:1(15Z)/22:5(7Z,10Z,13Z,16Z,19Z)/0:0); DG(24:1(15Z)/22:6(4Z,7Z,10Z,13Z,16Z,19Z)/0:0); DG(24:1(15Z)/24:0/0:0); DG(24:1(15Z)/24:1(15Z)/0:0); DG(O-16:0/18:0/0:0); DG(O-18:0/2:0/0:0); DG(14:0/0:0/14:0); DG(14:0/0:0/15:0); DG(14:0/0:0/16:0); DG(14:0/0:0/18:0); DG(14:0/0:0/20:0); DG(14:0/0:0/22:0); DG(14:0/0:0/24:0); DG(14:0/0:0/14:1n5); DG(14:0/0:0/16:1n7); DG(14:0/0:0/18:1n7); DG(14:0/0:0/18:1n9); DG(14:0/0:0/20:1n9); DG(14:0/0:0/20:3n9); DG(14:0/0:0/22:1n9); DG(14:0/0:0/24:1n9); DG(14:0/0:0/18:2n6); DG(14:0/0:0/18:3n6); DG(14:0/0:0/20:2n6); DG(14:0/0:0/20:3n6); DG(14:0/0:0/20:4n6); DG(14:0/0:0/22:2n6); DG(14:0/0:0/22:4n6); DG(14:0/0:0/22:5n6); DG(14:0/0:0/18:3n3); DG(14:0/0:0/18:4n3); DG(14:0/0:0/20:4n3); DG(14:0/0:0/20:5n3); DG(14:0/0:0/22:5n3); DG(14:0/0:0/22:6n3); DG(15:0/0:0/15:0); DG(15:0/0:0/16:0); DG(15:0/0:0/18:0); DG(15:0/0:0/20:0); DG(15:0/0:0/22:0); DG(15:0/0:0/24:0); DG(15:0/0:0/14:1n5); DG(15:0/0:0/16:1n7); DG(15:0/0:0/18:1n7); DG(15:0/0:0/18:1n9); DG(15:0/0:0/20:1n9); DG(15:0/0:0/20:3n9); DG(15:0/0:0/22:1n9); DG(15:0/0:0/24:1n9); DG(15:0/0:0/18:2n6); DG(15:0/0:0/18:3n6); DG(15:0/0:0/20:2n6); DG(15:0/0:0/20:3n6); DG(15:0/0:0/20:4n6); DG(15:0/0:0/22:2n6); DG(15:0/0:0/22:4n6); DG(15:0/0:0/22:5n6); DG(15:0/0:0/18:3n3); DG(15:0/0:0/18:4n3); DG(15:0/0:0/20:4n3); DG(15:0/0:0/20:5n3); DG(15:0/0:0/22:5n3); DG(15:0/0:0/22:6n3); DG(16:0/0:0/18:0); DG(16:0/0:0/20:0); DG(16:0/0:0/22:0); DG(16:0/0:0/24:0); DG(16:0/0:0/14:1n5); DG(16:0/0:0/16:1n7); DG(16:0/0:0/18:1n7); DG(16:0/0:0/18:1n9); DG(16:0/0:0/20:1n9); DG(16:0/0:0/20:3n9); DG(16:0/0:0/22:1n9); DG(16:0/0:0/24:1n9); DG(16:0/0:0/18:2n6); DG(16:0/0:0/18:3n6); DG(16:0/0:0/20:2n6); DG(16:0/0:0/20:3n6); DG(16:0/0:0/20:4n6); DG(16:0/0:0/22:2n6); DG(16:0/0:0/22:4n6); DG(16:0/0:0/22:5n6); DG(16:0/0:0/18:3n3); DG(16:0/0:0/18:4n3); DG(16:0/0:0/20:4n3); DG(16:0/0:0/20:5n3); DG(16:0/0:0/22:5n3); DG(16:0/0:0/22:6n3); DG(18:0/0:0/18:0); DG(18:0/0:0/20:0); DG(18:0/0:0/22:0); DG(18:0/0:0/24:0); DG(18:0/0:0/14:1n5); DG(18:0/0:0/16:1n7); DG(18:0/0:0/18:1n7); DG(18:0/0:0/18:1n9); DG(18:0/0:0/20:1n9); DG(18:0/0:0/20:3n9); DG(18:0/0:0/22:1n9); DG(18:0/0:0/24:1n9); DG(18:0/0:0/18:2n6); DG(18:0/0:0/18:3n6); DG(18:0/0:0/20:2n6); DG(18:0/0:0/20:3n6); DG(18:0/0:0/20:4n6); DG(18:0/0:0/22:2n6); DG(18:0/0:0/22:4n6); DG(18:0/0:0/22:5n6); DG(18:0/0:0/18:3n3); DG(18:0/0:0/18:4n3); DG(18:0/0:0/20:4n3); DG(18:0/0:0/20:5n3); DG(18:0/0:0/22:5n3); DG(18:0/0:0/22:6n3); DG(20:0/0:0/20:0); DG(20:0/0:0/22:0); DG(20:0/0:0/24:0); DG(20:0/0:0/14:1n5); DG(20:0/0:0/16:1n7); DG(20:0/0:0/18:1n7); DG(20:0/0:0/18:1n9); DG(20:0/0:0/20:1n9); DG(20:0/0:0/20:3n9); DG(20:0/0:0/22:1n9); DG(20:0/0:0/24:1n9); DG(20:0/0:0/18:2n6); DG(20:0/0:0/18:3n6); DG(20:0/0:0/20:2n6); DG(20:0/0:0/20:3n6); DG(20:0/0:0/20:4n6); DG(20:0/0:0/22:2n6); DG(20:0/0:0/22:4n6); DG(20:0/0:0/22:5n6); DG(20:0/0:0/18:3n3); DG(20:0/0:0/18:4n3); DG(20:0/0:0/20:4n3); DG(20:0/0:0/20:5n3); DG(20:0/0:0/22:5n3); DG(20:0/0:0/22:6n3); DG(22:0/0:0/22:0); DG(22:0/0:0/24:0); DG(22:0/0:0/14:1n5); DG(22:0/0:0/16:1n7); DG(22:0/0:0/18:1n7); DG(22:0/0:0/18:1n9); DG(22:0/0:0/20:1n9); DG(22:0/0:0/20:3n9); DG(22:0/0:0/22:1n9); DG(22:0/0:0/24:1n9); DG(22:0/0:0/18:2n6); DG(22:0/0:0/18:3n6); DG(22:0/0:0/20:2n6); DG(22:0/0:0/20:3n6); DG(22:0/0:0/20:4n6); DG(22:0/0:0/22:2n6); DG(22:0/0:0/22:4n6); DG(22:0/0:0/22:5n6); DG(22:0/0:0/18:3n3); DG(22:0/0:0/18:4n3); DG(22:0/0:0/20:4n3); DG(22:0/0:0/20:5n3); DG(22:0/0:0/22:5n3); DG(22:0/0:0/22:6n3); DG(24:0/0:0/24:0); DG(24:0/0:0/14:1n5); DG(24:0/0:0/16:1n7); DG(24:0/0:0/18:1n7); DG(24:0/0:0/18:1n9); DG(24:0/0:0/20:1n9); DG(24:0/0:0/20:3n9); DG(24:0/0:0/22:1n9); DG(24:0/0:0/24:1n9); DG(24:0/0:0/18:2n6); DG(24:0/0:0/18:3n6); DG(24:0/0:0/20:2n6); DG(24:0/0:0/20:3n6); DG(24:0/0:0/20:4n6); DG(24:0/0:0/22:2n6); DG(24:0/0:0/22:4n6); DG(24:0/0:0/22:5n6); DG(24:0/0:0/18:3n3); DG(24:0/0:0/18:4n3); DG(24:0/0:0/20:4n3); DG(24:0/0:0/20:5n3); DG(24:0/0:0/22:5n3); DG(24:0/0:0/22:6n3); DG(14:1n5/0:0/14:1n5); DG(14:1n5/0:0/16:1n7); DG(14:1n5/0:0/18:1n7); DG(14:1n5/0:0/18:1n9); DG(14:1n5/0:0/20:1n9); DG(14:1n5/0:0/20:3n9); DG(14:1n5/0:0/22:1n9); DG(14:1n5/0:0/24:1n9); DG(14:1n5/0:0/18:2n6); DG(14:1n5/0:0/18:3n6); DG(14:1n5/0:0/20:2n6); DG(14:1n5/0:0/20:3n6); DG(14:1n5/0:0/20:4n6); DG(14:1n5/0:0/22:2n6); DG(14:1n5/0:0/22:4n6); DG(14:1n5/0:0/22:5n6); DG(14:1n5/0:0/18:3n3); DG(14:1n5/0:0/18:4n3); DG(14:1n5/0:0/20:4n3); DG(14:1n5/0:0/20:5n3); DG(14:1n5/0:0/22:5n3); DG(14:1n5/0:0/22:6n3); DG(16:1n7/0:0/16:1n7); DG(16:1n7/0:0/18:1n7); DG(16:1n7/0:0/18:1n9); DG(16:1n7/0:0/20:1n9); DG(16:1n7/0:0/20:3n9); DG(16:1n7/0:0/22:1n9); DG(16:1n7/0:0/24:1n9); DG(16:1n7/0:0/18:2n6); DG(16:1n7/0:0/18:3n6); DG(16:1n7/0:0/20:2n6); DG(16:1n7/0:0/20:3n6); DG(16:1n7/0:0/20:4n6); DG(16:1n7/0:0/22:2n6); DG(16:1n7/0:0/22:4n6); DG(16:1n7/0:0/22:5n6); DG(16:1n7/0:0/18:3n3); DG(16:1n7/0:0/18:4n3); DG(16:1n7/0:0/20:4n3); DG(16:1n7/0:0/20:5n3); DG(16:1n7/0:0/22:5n3); DG(16:1n7/0:0/22:6n3); DG(18:1n7/0:0/18:1n7); DG(18:1n7/0:0/18:1n9); DG(18:1n7/0:0/20:1n9); DG(18:1n7/0:0/20:3n9); DG(18:1n7/0:0/22:1n9); DG(18:1n7/0:0/24:1n9); DG(18:1n7/0:0/18:2n6); DG(18:1n7/0:0/18:3n6); DG(18:1n7/0:0/20:2n6); DG(18:1n7/0:0/20:3n6); DG(18:1n7/0:0/20:4n6); DG(18:1n7/0:0/22:2n6); DG(18:1n7/0:0/22:4n6); DG(18:1n7/0:0/22:5n6); DG(18:1n7/0:0/18:3n3); DG(18:1n7/0:0/18:4n3); DG(18:1n7/0:0/20:4n3); DG(18:1n7/0:0/20:5n3); DG(18:1n7/0:0/22:5n3); DG(18:1n7/0:0/22:6n3); DG(18:1n9/0:0/18:1n9); DG(18:1n9/0:0/20:1n9); DG(18:1n9/0:0/20:3n9); DG(18:1n9/0:0/22:1n9); DG(18:1n9/0:0/24:1n9); DG(18:1n9/0:0/18:2n6); DG(18:1n9/0:0/18:3n6); DG(18:1n9/0:0/20:2n6); DG(18:1n9/0:0/20:3n6); DG(18:1n9/0:0/20:4n6); DG(18:1n9/0:0/22:2n6); DG(18:1n9/0:0/22:4n6); DG(18:1n9/0:0/22:5n6); DG(18:1n9/0:0/18:3n3); DG(18:1n9/0:0/18:4n3); DG(18:1n9/0:0/20:4n3); DG(18:1n9/0:0/20:5n3); DG(18:1n9/0:0/22:5n3); DG(18:1n9/0:0/22:6n3); DG(20:1n9/0:0/20:1n9); DG(20:1n9/0:0/20:3n9); DG(20:1n9/0:0/22:1n9); DG(20:1n9/0:0/24:1n9); DG(20:1n9/0:0/18:2n6); DG(20:1n9/0:0/18:3n6); DG(20:1n9/0:0/20:2n6); DG(20:1n9/0:0/20:3n6); DG(20:1n9/0:0/20:4n6); DG(20:1n9/0:0/22:2n6); DG(20:1n9/0:0/22:4n6); DG(20:1n9/0:0/22:5n6); DG(20:1n9/0:0/18:3n3); DG(20:1n9/0:0/18:4n3); DG(20:1n9/0:0/20:4n3); DG(20:1n9/0:0/20:5n3); DG(20:1n9/0:0/22:5n3); DG(20:1n9/0:0/22:6n3); DG(20:3n9/0:0/20:3n9); DG(20:3n9/0:0/22:1n9); DG(20:3n9/0:0/24:1n9); DG(20:3n9/0:0/18:2n6); DG(20:3n9/0:0/18:3n6); DG(20:3n9/0:0/20:2n6); DG(20:3n9/0:0/20:3n6); DG(20:3n9/0:0/20:4n6); DG(20:3n9/0:0/22:2n6); DG(20:3n9/0:0/22:4n6); DG(20:3n9/0:0/22:5n6); DG(20:3n9/0:0/18:3n3); DG(20:3n9/0:0/18:4n3); DG(20:3n9/0:0/20:4n3); DG(20:3n9/0:0/20:5n3); DG(20:3n9/0:0/22:5n3); DG(20:3n9/0:0/22:6n3); DG(22:1n9/0:0/22:1n9); DG(22:1n9/0:0/24:1n9); DG(22:1n9/0:0/18:2n6); DG(22:1n9/0:0/18:3n6); DG(22:1n9/0:0/20:2n6); DG(22:1n9/0:0/20:3n6); DG(22:1n9/0:0/20:4n6); DG(22:1n9/0:0/22:2n6); DG(22:1n9/0:0/22:4n6); DG(22:1n9/0:0/22:5n6); DG(22:1n9/0:0/18:3n3); DG(22:1n9/0:0/18:4n3); DG(22:1n9/0:0/20:4n3); DG(22:1n9/0:0/20:5n3); DG(22:1n9/0:0/22:5n3); DG(22:1n9/0:0/22:6n3); DG(24:1n9/0:0/24:1n9); DG(24:1n9/0:0/18:2n6); DG(24:1n9/0:0/18:3n6); DG(24:1n9/0:0/20:2n6); DG(24:1n9/0:0/20:3n6); DG(24:1n9/0:0/20:4n6); DG(24:1n9/0:0/22:2n6); DG(24:1n9/0:0/22:4n6); DG(24:1n9/0:0/22:5n6); DG(24:1n9/0:0/18:3n3); DG(24:1n9/0:0/18:4n3); DG(24:1n9/0:0/20:4n3); DG(24:1n9/0:0/20:5n3); DG(24:1n9/0:0/22:5n3); DG(24:1n9/0:0/22:6n3); DG(18:2n6/0:0/18:2n6); DG(18:2n6/0:0/18:3n6); DG(18:2n6/0:0/20:2n6); DG(18:2n6/0:0/20:3n6); DG(18:2n6/0:0/20:4n6); DG(18:2n6/0:0/22:2n6); DG(18:2n6/0:0/22:4n6); DG(18:2n6/0:0/22:5n6); DG(18:2n6/0:0/18:3n3); DG(18:2n6/0:0/18:4n3); DG(18:2n6/0:0/20:4n3); DG(18:2n6/0:0/20:5n3); DG(18:2n6/0:0/22:5n3); DG(18:2n6/0:0/22:6n3); DG(18:3n6/0:0/18:3n6); DG(18:3n6/0:0/20:2n6); DG(18:3n6/0:0/20:3n6); DG(18:3n6/0:0/20:4n6); DG(18:3n6/0:0/22:2n6); DG(18:3n6/0:0/22:4n6); DG(18:3n6/0:0/22:5n6); DG(18:3n6/0:0/18:3n3); DG(18:3n6/0:0/18:4n3); DG(18:3n6/0:0/20:4n3); DG(18:3n6/0:0/20:5n3); DG(18:3n6/0:0/22:5n3); DG(18:3n6/0:0/22:6n3); DG(20:2n6/0:0/20:2n6); DG(20:2n6/0:0/20:3n6); DG(20:2n6/0:0/20:4n6); DG(20:2n6/0:0/22:2n6); DG(20:2n6/0:0/22:4n6); DG(20:2n6/0:0/22:5n6); DG(20:2n6/0:0/18:3n3); DG(20:2n6/0:0/18:4n3); DG(20:2n6/0:0/20:4n3); DG(20:2n6/0:0/20:5n3); DG(20:2n6/0:0/22:5n3); DG(20:2n6/0:0/22:6n3); DG(20:3n6/0:0/20:3n6); DG(20:3n6/0:0/20:4n6); DG(20:3n6/0:0/22:2n6); DG(20:3n6/0:0/22:4n6); DG(20:3n6/0:0/22:5n6); DG(20:3n6/0:0/18:3n3); DG(20:3n6/0:0/18:4n3); DG(20:3n6/0:0/20:4n3); DG(20:3n6/0:0/20:5n3); DG(20:3n6/0:0/22:5n3); DG(20:3n6/0:0/22:6n3); DG(20:4n6/0:0/20:4n6); DG(20:4n6/0:0/22:2n6); DG(20:4n6/0:0/22:4n6); DG(20:4n6/0:0/22:5n6); DG(20:4n6/0:0/18:3n3); DG(20:4n6/0:0/18:4n3); DG(20:4n6/0:0/20:4n3); DG(20:4n6/0:0/20:5n3); DG(20:4n6/0:0/22:5n3); DG(20:4n6/0:0/22:6n3); DG(22:2n6/0:0/22:2n6); DG(22:2n6/0:0/22:4n6); DG(22:2n6/0:0/22:5n6); DG(22:2n6/0:0/18:3n3); DG(22:2n6/0:0/18:4n3); DG(22:2n6/0:0/20:4n3); DG(22:2n6/0:0/20:5n3); DG(22:2n6/0:0/22:5n3); DG(22:2n6/0:0/22:6n3); DG(22:4n6/0:0/22:4n6); DG(22:4n6/0:0/22:5n6); DG(22:4n6/0:0/18:3n3); DG(22:4n6/0:0/18:4n3); DG(22:4n6/0:0/20:4n3); DG(22:4n6/0:0/20:5n3); DG(22:4n6/0:0/22:5n3); DG(22:4n6/0:0/22:6n3); DG(22:5n6/0:0/22:5n6); DG(22:5n6/0:0/18:3n3); DG(22:5n6/0:0/18:4n3); DG(22:5n6/0:0/20:4n3); DG(22:5n6/0:0/20:5n3); DG(22:5n6/0:0/22:5n3); DG(22:5n6/0:0/22:6n3); DG(18:3n3/0:0/18:3n3); DG(18:3n3/0:0/18:4n3); DG(18:3n3/0:0/20:4n3); DG(18:3n3/0:0/20:5n3); DG(18:3n3/0:0/22:5n3); DG(18:3n3/0:0/22:6n3); DG(18:4n3/0:0/18:4n3); DG(18:4n3/0:0/20:4n3); DG(18:4n3/0:0/20:5n3); DG(18:4n3/0:0/22:5n3); DG(18:4n3/0:0/22:6n3); DG(20:4n3/0:0/20:4n3); DG(20:4n3/0:0/20:5n3); DG(20:4n3/0:0/22:5n3); DG(20:4n3/0:0/22:6n3); DG(20:5n3/0:0/20:5n3); DG(20:5n3/0:0/22:5n3); DG(20:5n3/0:0/22:6n3); DG(22:5n3/0:0/22:5n3); DG(22:5n3/0:0/22:6n3); DG(22:6n3/0:0/22:6n3)

Gene Ontology
Function: catalytic activity; protein serine/threonine kinase activity; protein kinase activity; atp binding; adenyl ribonucleotide binding; adenyl nucleotide binding; purine nucleoside binding; nucleoside binding; kinase activity; transferase activity, transferring phosphorus-containing groups; transferase activity; binding
Process: cellular metabolic process; phosphorus metabolic process; phosphate metabolic process; intracellular signaling pathway; signaling; signaling pathway; phosphorylation; protein amino acid phosphorylation; metabolic process

Protein: Protein kinase C, alpha variant (UniProt Q59FI5, HMDBP10938) (part 2 of 2)